Pyrimidine metabolism - Prochlorococcus sp. MIT 0801
KEGG pathway prm00240
Organism: Prochlorococcus sp. MIT 0801 (Prokaryotes > Bacteria > Cyanobacteriota > Prochlorococcus)
Derived from the reference map by orthology, which does not show that the pathway is active here.
Class: Metabolism > Nucleotide metabolism

Pyrimidine ribonucleotide biosynthesis, UMP => UDP/UTP,CDP/CTP (module M00052, complete in this genome)
(1) UMP <=> UDP. ATP + UMP <=> ADP + UDP (R00158, EC 2.7.4.22). Catalysed by uridylate kinase: EW15_0620.
(2) UDP <=> UTP. ATP + UDP <=> ADP + UTP (R00156, EC 2.7.4.6). Catalysed by nucleoside-diphosphate kinase: EW15_0063.
(3) UTP => CTP. ATP + UTP + Ammonia <=> ADP + Orthophosphate + CTP (R00571, EC 6.3.4.2). Catalysed by CTP synthase: EW15_2248. Alternatively: ATP + UTP + L-Glutamine + H2O <=> ADP + Orthophosphate + CTP + L-Glutamate (R00573, EC 6.3.4.2). Catalysed by CTP synthase: EW15_2248.
(4) CTP <=> CDP. ATP + CDP <=> ADP + CTP (R00570, EC 2.7.4.6). Catalysed by nucleoside-diphosphate kinase: EW15_0063.

De novo pyrimidine biosynthesis, glutamine (+ PRPP) => UMP (module M00051, partly present)
(1) L-Glutamine => Carbamoyl phosphate. 2 ATP + L-Glutamine + HCO3- + H2O <=> 2 ADP + Orthophosphate + L-Glutamate + Carbamoyl phosphate (R00575, EC 6.3.5.5). Catalysed by carbamoyl-phosphate synthase large subunit: EW15_0909; carbamoyl-phosphate synthase small subunit: EW15_0945.
(2) Carbamoyl phosphate => N-Carbamoyl-L-aspartate. Carbamoyl phosphate + L-Aspartate <=> Orthophosphate + N-Carbamoyl-L-aspartate (R01397, EC 2.1.3.2). Catalysed by aspartate carbamoyltransferase catalytic subunit: EW15_0325.
(3) N-Carbamoyl-L-aspartate <=> (S)-Dihydroorotate. (S)-Dihydroorotate + H2O <=> N-Carbamoyl-L-aspartate (R01993, EC 3.5.2.3). Catalysed by dihydroorotase: EW15_0666.
(4) (S)-Dihydroorotate <=> Orotate. (S)-Dihydroorotate + Quinone <=> Orotate + Hydroquinone (R01868, EC 1.3.5.2). Catalysed by dihydroorotate dehydrogenase: EW15_0288.
(5) Orotate + 5-Phospho-alpha-D-ribose 1-diphosphate <=> Orotidine 5'-phosphate. Orotidine 5'-phosphate + Diphosphate <=> Orotate + 5-Phospho-alpha-D-ribose 1-diphosphate (R01870, EC 2.4.2.10). Catalysed by orotate phosphoribosyltransferase: EW15_0368.
(6) Orotidine 5'-phosphate => UMP. Orotidine 5'-phosphate <=> UMP + CO2 (R00965, EC 4.1.1.23). Catalysed by orotidine-5'-phosphate decarboxylase: EW15_1812.

Pyrimidine deoxyribonucleotide biosynthesis, UDP => dTTP (module M00938, partly present)
(1) UDP => dUDP. Reaction R02018. No gene is listed for this step.
(2) dUDP <=> dUTP. ATP + dUDP <=> ADP + dUTP (R02331, EC 2.7.4.6). Catalysed by nucleoside-diphosphate kinase: EW15_0063.
(3) dUTP => dUMP. Reaction R02100. No gene is listed for this step.
(4) dUMP => dTMP. 5,10-Methylenetetrahydrofolate + dUMP + NADPH + H+ <=> Tetrahydrofolate + dTMP + NADP+ (R06613, EC 2.1.1.148). Catalysed by thymidylate synthase (FAD): EW15_0336.
(5) dTMP => dTDP. ATP + dTMP <=> ADP + dTDP (R02094, EC 2.7.4.9). Catalysed by dTMP kinase: EW15_0217.
(6) dTDP <=> dTTP. ATP + dTDP <=> ADP + dTTP (R02093, EC 2.7.4.6). Catalysed by nucleoside-diphosphate kinase: EW15_0063.

Further reactions
- Uracil => UMP. UMP + Diphosphate <=> Uracil + 5-Phospho-alpha-D-ribose 1-diphosphate (R00966, EC 2.4.2.9). Catalysed by uracil phosphoribosyltransferase: EW15_0864.
- UMP => Uridine. UMP + H2O <=> Uridine + Orthophosphate (R00963, EC 3.1.3.5). Catalysed by 5'/3'-nucleotidase: EW15_1747.
- Uridine => UMP. ATP + Uridine <=> ADP + UMP (R00964, EC 2.7.1.48). Catalysed by uridine kinase: EW15_1087.
- Uridine => UMP. UTP + Uridine <=> UDP + UMP (R00967). Catalysed by uridine kinase: EW15_1087.
- Uridine => UMP. GTP + Uridine <=> GDP + UMP (R00968, EC 2.7.1.48). Catalysed by uridine kinase: EW15_1087.
- Uridine => UMP. ITP + Uridine <=> IDP + UMP (R00970). Catalysed by uridine kinase: EW15_1087.
- Uridine => UMP. dGTP + Uridine <=> dGDP + UMP (R01880). Catalysed by uridine kinase: EW15_1087.
- Uridine => UMP. dTTP + Uridine <=> dTDP + UMP (R02097). Catalysed by uridine kinase: EW15_1087.
- Uridine => UMP. dCTP + Uridine <=> dCDP + UMP (R02327). Catalysed by uridine kinase: EW15_1087.
- Uridine => UMP. dUTP + Uridine <=> dUDP + UMP (R02332). Catalysed by uridine kinase: EW15_1087.
- dUMP => dUDP. ATP + dUMP <=> ADP + dUDP (R02098, EC 2.7.4.9). Catalysed by dTMP kinase: EW15_0217.
- dUMP => Deoxyuridine. dUMP + H2O <=> Deoxyuridine + Orthophosphate (R02102, EC 3.1.3.5). Catalysed by 5'/3'-nucleotidase: EW15_1747.
- dTMP => Thymidine. dTMP + H2O <=> Thymidine + Orthophosphate (R01569, EC 3.1.3.5). Catalysed by 5'/3'-nucleotidase: EW15_1747.
- dTTP => dTMP. dTTP + H2O <=> dTMP + Diphosphate (R11323, EC 3.6.1.-). Catalysed by nucleoside triphosphate pyrophosphatase: EW15_1668.
- UTP => UMP. UTP + H2O <=> UMP + Diphosphate (R00662, EC 3.6.1.-). Catalysed by nucleoside triphosphate pyrophosphatase: EW15_1668.
- UTP => dUTP. dUTP + Thioredoxin disulfide + H2O <=> UTP + Thioredoxin (R02023, EC 1.17.4.2). Catalysed by ribonucleotide reductase, class II: EW15_0762.
- CTP => CMP. CTP + H2O <=> CMP + Diphosphate (R00515, EC 3.6.1.-). Catalysed by nucleoside triphosphate pyrophosphatase: EW15_1668.
- Cytosine => Uracil. Cytosine + H2O <=> Uracil + Ammonia (R00974, EC 3.5.4.1). Catalysed by cytosine/creatinine deaminase: EW15_1782.
- Cytidine => CMP. ATP + Cytidine <=> ADP + CMP (R00513, EC 2.7.1.48). Catalysed by uridine kinase: EW15_1087.
- CMP => Cytidine. CMP + H2O <=> Cytidine + Orthophosphate (R00511, EC 3.1.3.5). Catalysed by 5'/3'-nucleotidase: EW15_1747.
- Cytidine => CMP. UTP + Cytidine <=> UDP + CMP (R00516). Catalysed by uridine kinase: EW15_1087.
- CMP <=> CDP. ATP + CMP <=> ADP + CDP (R00512, EC 2.7.4.25). Catalysed by pantoate ligase / CMP/dCMP kinase: EW15_2111.
- dCDP <=> dCTP. ATP + dCDP <=> ADP + dCTP (R02326, EC 2.7.4.6). Catalysed by nucleoside-diphosphate kinase: EW15_0063.
- dCMP => Deoxycytidine. dCMP + H2O <=> Deoxycytidine + Orthophosphate (R01664, EC 3.1.3.5). Catalysed by 5'/3'-nucleotidase: EW15_1747.
- dCMP <=> dCDP. ATP + dCMP <=> ADP + dCDP (R01665, EC 2.7.4.25). Catalysed by pantoate ligase / CMP/dCMP kinase: EW15_2111.
- 2'-Deoxy-5-hydroxymethylcytidine-5'-diphosphate => 2'-Deoxy-5-hydroxymethylcytidine-5'-triphosphate. 2'-Deoxy-5-hydroxymethylcytidine-5'-diphosphate + ATP <=> 2'-Deoxy-5-hydroxymethylcytidine-5'-triphosphate + ADP (R00139, EC 2.7.4.6). Catalysed by nucleoside-diphosphate kinase: EW15_0063.
- dCTP => dUTP. dCTP + H2O <=> dUTP + Ammonia (R02325, EC 3.5.4.13). Catalysed by dCTP deaminase: EW15_0337.
- Cytidine => CMP. GTP + Cytidine <=> GDP + CMP (R00517, EC 2.7.1.48). Catalysed by uridine kinase: EW15_1087.
- Cytidine => CMP. dATP + Cytidine <=> dADP + CMP (R01548). Catalysed by uridine kinase: EW15_1087.
- Cytidine => CMP. dGTP + Cytidine <=> dGDP + CMP (R02091). Catalysed by uridine kinase: EW15_1087.
- Cytidine => CMP. dCTP + Cytidine <=> dCDP + CMP (R02371). Catalysed by uridine kinase: EW15_1087.
- Cytidine => CMP. dUTP + Cytidine <=> dUDP + CMP (R02372). Catalysed by uridine kinase: EW15_1087.
- CTP => dCTP. dCTP + Thioredoxin disulfide + H2O <=> CTP + Thioredoxin (R02022, EC 1.17.4.2). Catalysed by ribonucleotide reductase, class II: EW15_0762.
- 5-Methylcytosine => Thymine. 5-Methylcytosine + H2O <=> Thymine + Ammonia (R01411, EC 3.5.4.1). Catalysed by cytosine/creatinine deaminase: EW15_1782.
- 3'-UMP => Uridine. 3'-UMP + H2O <=> Uridine + Orthophosphate (R01877, EC 3.1.3.6). Catalysed by 5'/3'-nucleotidase: EW15_1747.
- 3'-CMP => Cytidine. 3'-CMP + H2O <=> Cytidine + Orthophosphate (R02370, EC 3.1.3.6). Catalysed by 5'/3'-nucleotidase: EW15_1747.

Modules complete in this genome
- Pyrimidine ribonucleotide biosynthesis, UMP => UDP/UTP,CDP/CTP (M00052)
